Path2Models BMID000000141510: Synthesis and degradation of ketone bodies
Organism: Yersinia pestis (strain Pestoides F)
1 reaction and 1 gene.
The model assigns no subsystems; reactions are grouped by the KEGG pathway of their KEGG reaction, so a group may be only a fragment of its pathway. Arrows are two-way because the pipeline did not curate directions.

reaction | equation | compartment | EC | gene rule | PMID
acetyl-CoA:acetoacetyl-CoA C-acetyltransferase (thioester-hydrolysing, carboxymethyl-forming) | H(+) + CoA + (3S)-3-hydroxy-3-methylglutaryl-CoA(5-) <-> acetoacetyl-CoA(4-) + H2O + acetyl-CoA(4-) | intracellular | 2.3.3.10, 4.1.3.5 | YPDSF_1517 | -